# Chlorocyclohexane and chlorobenzene degradation - Cellulomonas sp. NTE-D12
KEGG pathway celn00361
Organism: Cellulomonas sp. NTE-D12 (Prokaryotes > Bacteria > Actinomycetota > Cellulomonas)
Derived from the reference map by orthology, which does not show that the pathway is active here.
Only part of this genome's gene assignments is listed here.
Class: Metabolism > Xenobiotics biodegradation and metabolism

Reactions
- 4-Chlorocatechol => 5-Chloro-2-hydroxymuconic semialdehyde. 4-Chlorocatechol + Oxygen <=> 5-Chloro-2-hydroxymuconic semialdehyde (R05406, EC 1.13.11.2). Catalysed by catechol 2,3-dioxygenase: CELD12_13170.
